Path2Models BMID000000142400: Peptidoglycan biosynthesis
Organism: Enterococcus casseliflavus EC20
15 reactions and 12 genes.
The model assigns no subsystems; reactions are grouped by the KEGG pathway of their KEGG reaction, so a group may be only a fragment of its pathway. Arrows are two-way because the pipeline did not curate directions.

- H(+) + UDP-N-acetylmuramoyl-L-alanyl-D-glutamyl-6-carboxy-L-lysyl-D-alanyl-D-alanine + ADP + phosphate <=> UDP-N-acetylmuramoyl-L-alanyl-D-gamma-glutamyl-meso-2,6-diaminoheptanedioate(4-) + ATP + D-alanyl-D-alanine in the intracellular. UDP-N-acetylmuramoyl-L-alanyl-D-glutamyl-meso-2,6-diaminoheptanedioate:D-alanyl-D-alanine ligase(ADP-forming) (EC 6.3.2.10, 6.3.2.15), encoded by ECBG_02393.
- H(+) + D-alanyl-D-alanine + ADP + phosphate <=> 2 D-alanine zwitterion + ATP in the intracellular. D-alanine:D-alanine ligase (ADP-forming) (EC 6.3.2.4), encoded by ECBG_02392.
- H(+) + ADP + UDP-N-acetyl-alpha-D-muramoyl-L-alanyl-gamma-D-glutamyl-L-lysyl-D-alanyl-D-alanine + phosphate <=> ATP + D-alanyl-D-alanine + UDP-N-acetylmuramoyl-L-alanyl-D-gamma-glutamyl-L-lysine(3-) in the intracellular. UDP-N-acetylmuramoyl-L-alanyl-D-glutamyl-L-lysine:alanyl-D-alanine ligase (ADP-forming) (EC 6.3.2.10), encoded by ECBG_02393.
- H(+) + ADP + UDP-N-acetylmuramoyl-L-alanyl-D-gamma-glutamyl-L-lysine(3-) + phosphate <=> ATP + L-lysinium(1+) + UDP-N-acetylmuramoyl-L-alanyl-D-glutamate(4-) in the intracellular. UDP-N-acetylmuramoyl-L-alanyl-D-glutamate:L-lysine gamma-ligase (ADP-forming) (EC 6.3.2.7), encoded by ECBG_02266.
- H(+) + UDP-N-acetylmuramoyl-L-alanyl-D-gamma-glutamyl-meso-2,6-diaminoheptanedioate(4-) + ADP + phosphate <=> ATP + meso-2,6-diaminopimelic acid dizwitterion + UDP-N-acetylmuramoyl-L-alanyl-D-glutamate(4-) in the intracellular. UDP-N-acetylmuramoyl-L-alanyl-D-glutamate:(L)-meso-2,6-diaminoheptanedioate gamma-ligase (ADP-forming) (EC 6.3.2.13), encoded by ECBG_02348.
- H(+) + ADP + phosphate + UDP-N-acetylmuramoyl-L-alanyl-D-glutamate(4-) <=> UDP-N-acetylmuramoyl-L-alaninate(3-) + ATP + D-glutamate in the intracellular. UDP-N-acetylmuramoyl-L-alanine:D-glutamate ligase(ADP-forming) (EC 6.3.2.9), encoded by ECBG_02832.
- H(+) + UDP-N-acetylmuramoyl-L-alaninate(3-) + ADP + phosphate <=> ATP + L-alanine zwitterion + UDP-N-acetyl-alpha-D-muramate in the intracellular. UDP-N-acetylmuramate:L-alanine ligase (ADP-forming) (EC 6.3.2.8), encoded by ECBG_00865.
- H(+) + NADH(2-) + UDP-N-acetyl-3-O-(1-carboxylatovinyl)-alpha-D-glucosamine <=> UDP-N-acetyl-alpha-D-muramate + NAD(+) in the intracellular. UDP-N-acetylmuramate:NADP+ oxidoreductase (EC 1.1.1.158), encoded by ECBG_02685.
- H(+) + UDP-N-acetyl-3-O-(1-carboxylatovinyl)-alpha-D-glucosamine + NADPH <=> NADP(+) + UDP-N-acetyl-alpha-D-muramate in the intracellular. UDP-N-acetylmuramate:NADP+ oxidoreductase (EC 1.1.1.158), encoded by ECBG_02685.
- H2O + Undecaprenyl diphosphate <=> H(+) + ditrans,octacis-undecaprenyl phosphate + phosphate in the intracellular. undecaprenyl-diphosphate phosphohydrolase (EC 3.6.1.27), encoded by ECBG_02216.
- undecaprenyldiphosphonato-N-acetylmuramoyl-L-alanyl-D-gamma-glutamyl-L-lysyl-D-alanyl-D-alanine + UMP(2-) <=> UDP-N-acetyl-alpha-D-muramoyl-L-alanyl-gamma-D-glutamyl-L-lysyl-D-alanyl-D-alanine + ditrans,octacis-undecaprenyl phosphate in the intracellular. UDPMurAc(oyl-L-Ala-D-gamma-Glu-L-Lys-D-Ala-D-Ala):undecaprenyl-phosphate phospho-N-acetylmuramoyl-pentapeptide-transferase (EC 2.7.8.13), encoded by ECBG_02831.
- UDP-N-acetylmuramoyl-L-alanyl-D-glutamyl-6-carboxy-L-lysyl-D-alanyl-D-alanine + ditrans,octacis-undecaprenyl phosphate <=> N-acetylmuramoyl-L-alanyl-D-glutamyl-meso-2,6-diaminopimelyl-D-alanyl-D-alanine-diphosphoundecaprenol + UMP(2-) in the intracellular. UDP-N-acetylmuramoyl-L-alanyl-gamma-D-glutamyl-meso-2,6-diaminopimeloyl-D-alanyl-D-alanine:undecaprenyl-phosphate phospho-N-acetylmuramoyl-pentapeptide-transferase (EC 2.7.8.13), encoded by ECBG_02831.
- H(+) + N-acetylmuramoyl-L-alanyl-D-glutamyl-meso-2,6-diaminopimelyl-D-alanyl-D-alanine-diphosphoundecaprenyl-N-acetylglucosamine + UDP <=> N-acetylmuramoyl-L-alanyl-D-glutamyl-meso-2,6-diaminopimelyl-D-alanyl-D-alanine-diphosphoundecaprenol + UDP-N-acetyl-alpha-D-glucosamine(2-) in the intracellular. UDP-N-acetyl-D-glucosamine:undecaprenyl-diphospho-N-acetylmuramoyl-L-alanyl-gamma-D-glutamyl-meso-2,6-diaminopimeloyl-D-alanyl-D-alanine 4-beta-N-acetylglucosaminlytransferase (EC 2.4.1.227), encoded by ECBG_02833.
- UDP-N-acetyl-alpha-D-glucosamine(2-) + phosphoenolpyruvate <=> UDP-N-acetyl-3-O-(1-carboxylatovinyl)-alpha-D-glucosamine + phosphate in the intracellular. Phosphoenolpyruvate:UDP-N-acetyl-D-glucosamine 1-carboxyvinyl-transferase (EC 2.5.1.7), encoded by ECBG_02577 or ECBG_02793.
- H(+) + undecaprenyldiphosphonato-N-acetyl-(N-acetylglucosaminyl)muramoyl-L-alanyl-gamma-D-glutamyl-L-lysyl-D-alanyl-D-alanine + UDP <=> undecaprenyldiphosphonato-N-acetylmuramoyl-L-alanyl-D-gamma-glutamyl-L-lysyl-D-alanyl-D-alanine + UDP-N-acetyl-alpha-D-glucosamine(2-) in the intracellular. UDP-N-acetyl-D-glucosamine:N-acetyl-alpha-D-muramyl(oyl-L-Ala-gamma-D-Glu-L-Lys-D-Ala-D-Ala)-diphosphoundecaprenol 4-beta-N-acetylglucosaminlytransferase (EC 2.4.1.227), encoded by ECBG_02833.